One subsystem of GCF_001718855.1 (allons42/eBiota), a genome-scale metabolic model of an organism or community that the file does not name: 3 reactions and 6 genes.
The model file names no subsystems; reactions are grouped by the subsystem or pathway that their identifiers have in BiGG, VMH, KEGG or MetaCyc, so a group may be only a fragment of its pathway.

reaction | equation | compartment | EC | gene rule | PMID
Acetyl-CoA synthase (propionate) | ATP + CoA + Propionate (n-C3:0) -> AMP + Propanoyl-CoA + Diphosphate | cytosol | 6.2.1.17 | WP_059806441.1 or WP_069271569.1 | -
Propionyl-CoA carboxylase | ATP + Bicarbonate + Propanoyl-CoA -> ADP + H+ + (S)-Methylmalonyl-CoA + Phosphate | cytosol | 6.4.1.3 | WP_060154399.1 | -
(S)-Methylmalonate semialdehyde:NAD+ oxidoreductase (CoA-propanoylating) | CoA + NAD+ + (S)-Methylmalonate semialdehyde -> CO2 + NADH + Propanoyl-CoA | cytosol | 1.2.1.27 | WP_059724070.1 or WP_069269755.1 or WP_069271568.1 | -

Subsystem: Propanoate metabolism